One subsystem of Lactobacillus sp. UMNPBX17 (Tjmoutinho/Lactobacillus), a genome-scale metabolic model of Lactobacillus sp. UMNPBX17: 94 reactions and 64 genes.
The model file names no subsystems; reactions are grouped by the subsystem or pathway that their identifiers have in BiGG, VMH, KEGG or MetaCyc, so a group may be only a fragment of its pathway.

1. hydrogenase (ubiquinone-8: 2 protons), EC 1.18.99.1
   2 H+ [cytosol] + H2 [cytosol] + Ubiquinone-8 [cytosol] -> 2 H+ [extracellular] + Ubiquinol-8 [cytosol]
   Genes: 2042030_._3_._peg_._405

2. L-methionine R-oxide transport via ABC system
   H2O [cytosol] + ATP [cytosol] + L-methionine R-oxide [extracellular] -> ADP [cytosol] + Phosphate [cytosol] + H+ [cytosol] + L-methionine R-oxide [cytosol]
   Genes: 2042030_._3_._peg_._285 and 2042030_._3_._peg_._287

3. Lead (Pb+2) ABC transporter
   H2O [cytosol] + ATP [cytosol] + Pb [cytosol] -> ADP [cytosol] + Phosphate [cytosol] + H+ [cytosol] + Pb [extracellular]
   Genes: 2042030_._3_._peg_._196 or 2042030_._3_._peg_._477 or 2042030_._3_._peg_._827 or 2042030_._3_._peg_._840

4. glycine transport in/out via proton symport, EC 2.A.3.1.-
   Glycine [extracellular] + H+ [extracellular] <-> Glycine [cytosol] + H+ [cytosol]
   Genes: 2042030_._3_._peg_._1180 or 2042030_._3_._peg_._1214 or 2042030_._3_._peg_._1215

5. oligopeptide-transporting ATPase, EC 3.6.3.23, 3.A.1.5.-
   H2O [cytosol] + ATP [cytosol] + L-alanylglycine [extracellular] -> ADP [cytosol] + Phosphate [cytosol] + H+ [cytosol] + L-alanylglycine [cytosol]
   Genes: (2042030_._3_._peg_._1503 or 2042030_._3_._peg_._1840) or (2042030_._3_._peg_._1505 or 2042030_._3_._peg_._1838) or (2042030_._3_._peg_._1502 or 2042030_._3_._peg_._1839) or (2042030_._3_._peg_._1037 or 2042030_._3_._peg_._1506 or 2042030_._3_._peg_._1507 or 2042030_._3_._peg_._1642 or 2042030_._3_._peg_._18 or 2042030_._3_._peg_._1892 or 2042030_._3_._peg_._19 or 2042030_._3_._peg_._1943 or 2042030_._3_._peg_._725 or 2042030_._3_._peg_._726)

6. Dipeptide transport via ABC system (ala-thr), EC 3.A.1.5.-
   H2O [cytosol] + ATP [cytosol] + ala-L-Thr-L [extracellular] -> ADP [cytosol] + Phosphate [cytosol] + H+ [cytosol] + ala-L-Thr-L [cytosol]
   Genes: (2042030_._3_._peg_._1503 or 2042030_._3_._peg_._1840) or (2042030_._3_._peg_._1505 or 2042030_._3_._peg_._1838) or (2042030_._3_._peg_._1502 or 2042030_._3_._peg_._1839) or (2042030_._3_._peg_._1037 or 2042030_._3_._peg_._1506 or 2042030_._3_._peg_._1507 or 2042030_._3_._peg_._1642 or 2042030_._3_._peg_._18 or 2042030_._3_._peg_._1892 or 2042030_._3_._peg_._19 or 2042030_._3_._peg_._1943 or 2042030_._3_._peg_._725 or 2042030_._3_._peg_._726)

7. Dipeptide transport via ABC system (ala-glu), EC 3.A.1.5.-
   H2O [cytosol] + ATP [cytosol] + ala-L-glu-L [extracellular] -> ADP [cytosol] + Phosphate [cytosol] + H+ [cytosol] + ala-L-glu-L [cytosol]
   Genes: (2042030_._3_._peg_._1503 or 2042030_._3_._peg_._1840) or (2042030_._3_._peg_._1505 or 2042030_._3_._peg_._1838) or (2042030_._3_._peg_._1502 or 2042030_._3_._peg_._1839) or (2042030_._3_._peg_._1037 or 2042030_._3_._peg_._1506 or 2042030_._3_._peg_._1507 or 2042030_._3_._peg_._1642 or 2042030_._3_._peg_._18 or 2042030_._3_._peg_._1892 or 2042030_._3_._peg_._19 or 2042030_._3_._peg_._1943 or 2042030_._3_._peg_._725 or 2042030_._3_._peg_._726)

8. salicin transport via PEP:Pyr PTS
   Phosphoenolpyruvate [cytosol] + Salicin [extracellular] <-> Pyruvate [cytosol] + Salicin-6P [cytosol]
   Genes: 2042030_._3_._peg_._2100 and 2042030_._3_._peg_._526 and 2042030_._3_._peg_._526 and 2042030_._3_._peg_._526

9. D-glucosamine transport via PEP:Pyr PTS
   Phosphoenolpyruvate [cytosol] + GLUM [extracellular] <-> Pyruvate [cytosol] + D-Glucosamine phosphate [cytosol]
   Genes: 2042030_._3_._peg_._2100

10. D-fructose transport via PEP:Pyr PTS
   Phosphoenolpyruvate [cytosol] + D-Fructose [extracellular] <-> Pyruvate [cytosol] + D-fructose-1-phosphate [cytosol]
   Genes: 2042030_._3_._peg_._2100 and 2042030_._3_._peg_._669 and 2042030_._3_._peg_._669 and 2042030_._3_._peg_._669

11. mannitol transport via PEP:Pyr PTS
   Phosphoenolpyruvate [cytosol] + D-Mannitol [extracellular] <-> Pyruvate [cytosol] + D-mannitol-1-phosphate [cytosol]
   Genes: 2042030_._3_._peg_._2100

12. maltose transport via PEP:Pyr PTS
   Phosphoenolpyruvate [cytosol] + Maltose [extracellular] <-> Pyruvate [cytosol] + maltose-6-phosphate [cytosol]
   Genes: 2042030_._3_._peg_._2100

13. sucrose transport via PEP:Pyr PTS
   Phosphoenolpyruvate [cytosol] + Sucrose [extracellular] <-> Pyruvate [cytosol] + 6-Phosphosucrose [cytosol]
   Genes: 2042030_._3_._peg_._1820 and 2042030_._3_._peg_._1820 and 2042030_._3_._peg_._2100

14. Galactitol transport via PEP:Pyr PTS
   Phosphoenolpyruvate [cytosol] + Dulcose [extracellular] <-> Pyruvate [cytosol] + Galactitol 1-phosphate [cytosol]
   Genes: 2042030_._3_._peg_._2100

15. N-Acetyl-D-glucosamine transport via PEP:Pyr PTS
   Phosphoenolpyruvate [cytosol] + N-Acetyl-D-glucosamine [extracellular] <-> Pyruvate [cytosol] + N-Acetyl-D-glucosamine 6-phosphate [cytosol]
   Genes: 2042030_._3_._peg_._2100

16. arbutin transport via PEP:Pyr PTS
   Phosphoenolpyruvate [cytosol] + Ursin [extracellular] <-> Pyruvate [cytosol] + Arbutin-6P [cytosol]
   Genes: 2042030_._3_._peg_._2100 and 2042030_._3_._peg_._526 and 2042030_._3_._peg_._526 and 2042030_._3_._peg_._526

17. D-sorbitol transport via PEP:Pyr PTS
   Phosphoenolpyruvate [cytosol] + Sorbitol [extracellular] <-> Pyruvate [cytosol] + Sorbitol 6-phosphate [cytosol]
   Genes: 2042030_._3_._peg_._2100

18. D-mannose transport via PEP:Pyr PTS
   Phosphoenolpyruvate [cytosol] + D-Mannose [extracellular] <-> Pyruvate [cytosol] + D-mannose-6-phosphate [cytosol]
   Genes: 2042030_._3_._peg_._1176 or (2042030_._3_._peg_._1174 and 2042030_._3_._peg_._1174 and 2042030_._3_._peg_._1175 and 2042030_._3_._peg_._2100)

19. D-glucose transport via PEP:Pyr PTS
   D-Glucose [extracellular] + Phosphoenolpyruvate [cytosol] <-> Pyruvate [cytosol] + D-glucose-6-phosphate [cytosol]
   Genes: 2042030_._3_._peg_._2100

20. trehalose transport via PEP:Pyr PTS
   Phosphoenolpyruvate [cytosol] + TRHL [extracellular] <-> Pyruvate [cytosol] + Trehalose 6-phosphate [cytosol]
   Genes: 2042030_._3_._peg_._2100

21. cellobiose transport via PEP:Pyr PTS
   Phosphoenolpyruvate [cytosol] + CELB [extracellular] <-> Pyruvate [cytosol] + cellobiose 6-phoshate [cytosol]
   Genes: (2042030_._3_._peg_._1015 or 2042030_._3_._peg_._1967 or 2042030_._3_._peg_._1968 or 2042030_._3_._peg_._1969 or 2042030_._3_._peg_._760 or 2042030_._3_._peg_._765 or 2042030_._3_._peg_._943) or 2042030_._3_._peg_._768

22. Cadmium-translocating P-type ATPase, EC 3.6.3.3, 3.6.3.46, 3.A.3.-.-
   H2O [cytosol] + ATP [cytosol] + Cd2+ [cytosol] -> ADP [cytosol] + Phosphate [cytosol] + H+ [cytosol] + Cd2+ [extracellular]
   Genes: 2042030_._3_._peg_._196 or 2042030_._3_._peg_._477 or 2042030_._3_._peg_._827 or 2042030_._3_._peg_._840

23. ATP phosphohydrolase (glycerol-3-phosphate-importing), EC 3.6.3.20, 7.6.2.j
   H2O [cytosol] + ATP [cytosol] + Glycerol-3-phosphate [extracellular] -> ADP [cytosol] + Phosphate [cytosol] + H+ [cytosol] + Glycerol-3-phosphate [cytosol]
   Genes: 2042030_._3_._peg_._793 or 2042030_._3_._peg_._795

24. H2Ot5
   H2O [cytosol] -> H2O [extracellular]

25. NAD(P) transhydrogenase, EC 1.6.1.1
   NADH [cytosol] + NADP [cytosol] + 2 H+ [extracellular] <-> NAD [cytosol] + NADPH [cytosol] + 2 H+ [cytosol]
   Genes: 2042030_._3_._peg_._508

26. oligopeptide-transporting ATPase, EC 3.6.3.23, 3.A.1.5.-
   H2O [cytosol] + ATP [cytosol] + Cys-Gly [extracellular] -> ADP [cytosol] + Phosphate [cytosol] + H+ [cytosol] + Cys-Gly [cytosol]
   Genes: (2042030_._3_._peg_._1503 or 2042030_._3_._peg_._1840) or (2042030_._3_._peg_._1505 or 2042030_._3_._peg_._1838) or (2042030_._3_._peg_._1502 or 2042030_._3_._peg_._1839) or (2042030_._3_._peg_._1037 or 2042030_._3_._peg_._1506 or 2042030_._3_._peg_._1507 or 2042030_._3_._peg_._1642 or 2042030_._3_._peg_._18 or 2042030_._3_._peg_._1892 or 2042030_._3_._peg_._19 or 2042030_._3_._peg_._1943 or 2042030_._3_._peg_._725 or 2042030_._3_._peg_._726)

27. oligopeptide-transporting ATPase, EC 3.6.3.23, 3.A.1.5.-
   H2O [cytosol] + ATP [cytosol] + Gly-Met [extracellular] -> ADP [cytosol] + Phosphate [cytosol] + H+ [cytosol] + Gly-Met [cytosol]
   Genes: (2042030_._3_._peg_._1503 or 2042030_._3_._peg_._1840) or (2042030_._3_._peg_._1505 or 2042030_._3_._peg_._1838) or (2042030_._3_._peg_._1502 or 2042030_._3_._peg_._1839) or (2042030_._3_._peg_._1037 or 2042030_._3_._peg_._1506 or 2042030_._3_._peg_._1507 or 2042030_._3_._peg_._1642 or 2042030_._3_._peg_._18 or 2042030_._3_._peg_._1892 or 2042030_._3_._peg_._19 or 2042030_._3_._peg_._1943 or 2042030_._3_._peg_._725 or 2042030_._3_._peg_._726)

28. phosphate-transporting ATPase, EC 3.6.3.27, 3.A.1.7.-, 7.3.2.1
   H2O [cytosol] + ATP [cytosol] + Phosphate [extracellular] <-> ADP [cytosol] + 2 Phosphate [cytosol] + H+ [cytosol]
   Genes: (2042030_._3_._peg_._631 or 2042030_._3_._peg_._632) and 2042030_._3_._peg_._628 and 2042030_._3_._peg_._629 and 2042030_._3_._peg_._630

29. nonpolar-amino-acid-transporting ATPase, EC 3.6.3.22
   H2O [cytosol] + ATP [cytosol] + L-Methionine [extracellular] -> ADP [cytosol] + Phosphate [cytosol] + L-Methionine [cytosol] + H+ [cytosol]
   Genes: 2042030_._3_._peg_._285 and 2042030_._3_._peg_._287

30. cytochrome oxidase bo3 (ubiquinol-8: 2.5 protons)
   0.5 O2 [cytosol] + 2.5 H+ [cytosol] + Ubiquinol-8 [cytosol] -> H2O [cytosol] + 2.5 H+ [extracellular] + Ubiquinone-8 [cytosol]
   Genes: 2042030_._3_._peg_._404 and 2042030_._3_._peg_._405

31. zinc transport via ABC system, EC 3.A.1.15.-, 7.2.2.s
   H2O [cytosol] + ATP [cytosol] + Zn2+ [extracellular] -> ADP [cytosol] + Phosphate [cytosol] + Zn2+ [cytosol] + H+ [cytosol]
   Genes: 2042030_._3_._peg_._1378

32. oligopeptide-transporting ATPase, EC 3.6.3.23, 3.A.1.5.-
   H2O [cytosol] + ATP [cytosol] + ala-L-asp-L [extracellular] -> ADP [cytosol] + Phosphate [cytosol] + H+ [cytosol] + ala-L-asp-L [cytosol]
   Genes: (2042030_._3_._peg_._1503 or 2042030_._3_._peg_._1840) or (2042030_._3_._peg_._1505 or 2042030_._3_._peg_._1838) or (2042030_._3_._peg_._1502 or 2042030_._3_._peg_._1839) or (2042030_._3_._peg_._1037 or 2042030_._3_._peg_._1506 or 2042030_._3_._peg_._1507 or 2042030_._3_._peg_._1642 or 2042030_._3_._peg_._18 or 2042030_._3_._peg_._1892 or 2042030_._3_._peg_._19 or 2042030_._3_._peg_._1943 or 2042030_._3_._peg_._725 or 2042030_._3_._peg_._726)

33. Gly-Phe ABC transporters, EC 3.A.1.5.-
   H2O [cytosol] + ATP [cytosol] + Gly-Phe [extracellular] -> ADP [cytosol] + Phosphate [cytosol] + H+ [cytosol] + Gly-Phe [cytosol]
   Genes: (2042030_._3_._peg_._1503 or 2042030_._3_._peg_._1840) or (2042030_._3_._peg_._1505 or 2042030_._3_._peg_._1838) or (2042030_._3_._peg_._1502 or 2042030_._3_._peg_._1839) or (2042030_._3_._peg_._1037 or 2042030_._3_._peg_._1506 or 2042030_._3_._peg_._1507 or 2042030_._3_._peg_._1642 or 2042030_._3_._peg_._18 or 2042030_._3_._peg_._1892 or 2042030_._3_._peg_._19 or 2042030_._3_._peg_._1943 or 2042030_._3_._peg_._725 or 2042030_._3_._peg_._726)

34. D-serine transport via proton symport, EC 2.A.3.1.-
   H+ [extracellular] + D-Serine [extracellular] <-> H+ [cytosol] + D-Serine [cytosol]
   Genes: 2042030_._3_._peg_._1180 or 2042030_._3_._peg_._1214 or 2042030_._3_._peg_._1215

35. 4-aminobutyrate/glutamate antiport
   L-Glutamate [extracellular] + GABA [cytosol] <-> L-Glutamate [cytosol] + GABA [extracellular]
   Genes: 2042030_._3_._peg_._1325

36. SERt2, EC 2.A.42.-.-
   L-Serine [extracellular] + H+ [extracellular] <-> L-Serine [cytosol] + H+ [cytosol]
   Genes: 2042030_._3_._peg_._1180 or 2042030_._3_._peg_._1214 or 2042030_._3_._peg_._1215

37. D-methionine transport via ABC system, EC 7.4.2.j
   H2O [cytosol] + ATP [cytosol] + D-Methionine [extracellular] -> ADP [cytosol] + Phosphate [cytosol] + H+ [cytosol] + D-Methionine [cytosol]
   Genes: 2042030_._3_._peg_._285 and 2042030_._3_._peg_._287

38. Gly-Cys ABC transporters, EC 3.A.1.5.-
   H2O [cytosol] + ATP [cytosol] + Gly-Cys [extracellular] -> ADP [cytosol] + Phosphate [cytosol] + H+ [cytosol] + Gly-Cys [cytosol]
   Genes: (2042030_._3_._peg_._1503 or 2042030_._3_._peg_._1840) or (2042030_._3_._peg_._1505 or 2042030_._3_._peg_._1838) or (2042030_._3_._peg_._1502 or 2042030_._3_._peg_._1839) or (2042030_._3_._peg_._1037 or 2042030_._3_._peg_._1506 or 2042030_._3_._peg_._1507 or 2042030_._3_._peg_._1642 or 2042030_._3_._peg_._18 or 2042030_._3_._peg_._1892 or 2042030_._3_._peg_._19 or 2042030_._3_._peg_._1943 or 2042030_._3_._peg_._725 or 2042030_._3_._peg_._726)

39. Xanthine ion-coupled transport, EC 2.A.40.-.-
   H+ [extracellular] + XAN [extracellular] <-> H+ [cytosol] + XAN [cytosol]
   Genes: 2042030_._3_._peg_._1518

40. oligopeptide-transporting ATPase, EC 3.6.3.23, 3.A.1.5.-
   H2O [cytosol] + ATP [cytosol] + Gly-Gln [extracellular] -> ADP [cytosol] + Phosphate [cytosol] + H+ [cytosol] + Gly-Gln [cytosol]
   Genes: (2042030_._3_._peg_._1503 or 2042030_._3_._peg_._1840) or (2042030_._3_._peg_._1505 or 2042030_._3_._peg_._1838) or (2042030_._3_._peg_._1502 or 2042030_._3_._peg_._1839) or (2042030_._3_._peg_._1037 or 2042030_._3_._peg_._1506 or 2042030_._3_._peg_._1507 or 2042030_._3_._peg_._1642 or 2042030_._3_._peg_._18 or 2042030_._3_._peg_._1892 or 2042030_._3_._peg_._19 or 2042030_._3_._peg_._1943 or 2042030_._3_._peg_._725 or 2042030_._3_._peg_._726)

41. riboflavin transport in via proton symport
   H+ [extracellular] + Riboflavin [extracellular] <-> H+ [cytosol] + Riboflavin [cytosol]
   Genes: 2042030_._3_._peg_._1245

42. ATP phosphohydrolase (disaccharide-importing), EC 3.6.3.18
   H2O [cytosol] + ATP [cytosol] + Amylotriose [extracellular] -> ADP [cytosol] + Phosphate [cytosol] + H+ [cytosol] + Amylotriose [cytosol]
   Genes: 2042030_._3_._peg_._1059

43. D-alanine transport via proton symport, EC 2.A.3.1.-
   H+ [extracellular] + D-Alanine [extracellular] <-> H+ [cytosol] + D-Alanine [cytosol]
   Genes: (2042030_._3_._peg_._1180 or 2042030_._3_._peg_._1214 or 2042030_._3_._peg_._1215) or (2042030_._3_._peg_._1180 or 2042030_._3_._peg_._1214 or 2042030_._3_._peg_._1215)

44. Maltose-ABC transport, EC 3.6.3.18, 3.6.3.19, 3.A.1.1.-
   H2O [cytosol] + ATP [cytosol] + Maltose [extracellular] -> ADP [cytosol] + Phosphate [cytosol] + H+ [cytosol] + Maltose [cytosol]
   Genes: 2042030_._3_._peg_._1059

45. Gly-Try ABC transporters, EC 3.A.1.5.-
   H2O [cytosol] + ATP [cytosol] + Gly-Tyr [extracellular] -> ADP [cytosol] + Phosphate [cytosol] + H+ [cytosol] + Gly-Tyr [cytosol]
   Genes: (2042030_._3_._peg_._1503 or 2042030_._3_._peg_._1840) or (2042030_._3_._peg_._1505 or 2042030_._3_._peg_._1838) or (2042030_._3_._peg_._1502 or 2042030_._3_._peg_._1839) or (2042030_._3_._peg_._1037 or 2042030_._3_._peg_._1506 or 2042030_._3_._peg_._1507 or 2042030_._3_._peg_._1642 or 2042030_._3_._peg_._18 or 2042030_._3_._peg_._1892 or 2042030_._3_._peg_._19 or 2042030_._3_._peg_._1943 or 2042030_._3_._peg_._725 or 2042030_._3_._peg_._726)

46. ATP phosphohydrolase (ferric-ion-transporting), EC 3.6.3.30, 7.2.2.e
   H2O [cytosol] + ATP [cytosol] + fe3 [extracellular] -> ADP [cytosol] + Phosphate [cytosol] + H+ [cytosol] + fe3 [cytosol]

47. Proton sodium antiport
   H+ [cytosol] + Na+ [extracellular] <-> H+ [extracellular] + Na+ [cytosol]
   Genes: 2042030_._3_._peg_._441 or 2042030_._3_._peg_._441

48. cobalt transport in/out via permease (no H+)
   Co2+ [cytosol] <-> Co2+ [extracellular]
   Genes: 2042030_._3_._peg_._798

49. L-methionine S-oxide transport via ABC system
   H2O [cytosol] + ATP [cytosol] + L-Methionine S-oxide [extracellular] -> ADP [cytosol] + Phosphate [cytosol] + H+ [cytosol] + L-Methionine S-oxide [cytosol]
   Genes: 2042030_._3_._peg_._285 and 2042030_._3_._peg_._287

50. Mercury (Hg+2) ABC transporter
   H2O [cytosol] + ATP [cytosol] + Hg2+ [cytosol] -> ADP [cytosol] + Phosphate [cytosol] + H+ [cytosol] + Hg2+ [extracellular]
   Genes: 2042030_._3_._peg_._196 or 2042030_._3_._peg_._477 or 2042030_._3_._peg_._827 or 2042030_._3_._peg_._840

51. oligopeptide-transporting ATPase, EC 3.6.3.23, 3.A.1.5.-
   H2O [cytosol] + ATP [cytosol] + Ala-Leu [extracellular] -> ADP [cytosol] + Phosphate [cytosol] + H+ [cytosol] + Ala-Leu [cytosol]
   Genes: (2042030_._3_._peg_._1503 or 2042030_._3_._peg_._1840) or (2042030_._3_._peg_._1505 or 2042030_._3_._peg_._1838) or (2042030_._3_._peg_._1502 or 2042030_._3_._peg_._1839) or (2042030_._3_._peg_._1037 or 2042030_._3_._peg_._1506 or 2042030_._3_._peg_._1507 or 2042030_._3_._peg_._1642 or 2042030_._3_._peg_._18 or 2042030_._3_._peg_._1892 or 2042030_._3_._peg_._19 or 2042030_._3_._peg_._1943 or 2042030_._3_._peg_._725 or 2042030_._3_._peg_._726)

52. oligopeptide-transporting ATPase, EC 3.6.3.23
   H2O [cytosol] + ATP [cytosol] + gly-asp-L [extracellular] -> ADP [cytosol] + Phosphate [cytosol] + H+ [cytosol] + gly-asp-L [cytosol]
   Genes: (2042030_._3_._peg_._1503 or 2042030_._3_._peg_._1840) or (2042030_._3_._peg_._1505 or 2042030_._3_._peg_._1838) or (2042030_._3_._peg_._1502 or 2042030_._3_._peg_._1839) or (2042030_._3_._peg_._1037 or 2042030_._3_._peg_._1506 or 2042030_._3_._peg_._1507 or 2042030_._3_._peg_._1642 or 2042030_._3_._peg_._18 or 2042030_._3_._peg_._1892 or 2042030_._3_._peg_._19 or 2042030_._3_._peg_._1943 or 2042030_._3_._peg_._725 or 2042030_._3_._peg_._726)

53. cytochrome oxidase bd (menaquinol-8: 2 protons)
   0.5 O2 [cytosol] + 2 H+ [cytosol] + Menaquinol 8 [cytosol] -> H2O [cytosol] + 2 H+ [extracellular] + Menaquinone 8 [cytosol]
   Genes: 2042030_._3_._peg_._405 or 2042030_._3_._peg_._404

54. Hypoxanthine ion-coupled transport
   H+ [extracellular] + HYXN [extracellular] <-> H+ [cytosol] + HYXN [cytosol]
   Genes: 2042030_._3_._peg_._1945 or 2042030_._3_._peg_._82

55. Dipeptide transport via ABC system (gly-pro-L), EC 3.A.1.5.-
   H2O [cytosol] + ATP [cytosol] + gly-pro-L [extracellular] -> ADP [cytosol] + Phosphate [cytosol] + H+ [cytosol] + gly-pro-L [cytosol]
   Genes: (2042030_._3_._peg_._1503 or 2042030_._3_._peg_._1840) or (2042030_._3_._peg_._1505 or 2042030_._3_._peg_._1838) or (2042030_._3_._peg_._1502 or 2042030_._3_._peg_._1839) or (2042030_._3_._peg_._1037 or 2042030_._3_._peg_._1506 or 2042030_._3_._peg_._1507 or 2042030_._3_._peg_._1642 or 2042030_._3_._peg_._18 or 2042030_._3_._peg_._1892 or 2042030_._3_._peg_._19 or 2042030_._3_._peg_._1943 or 2042030_._3_._peg_._725 or 2042030_._3_._peg_._726)

56. maltohexaose transport via ABC system
   H2O [cytosol] + ATP [cytosol] + Maltohexaose [extracellular] -> ADP [cytosol] + Phosphate [cytosol] + H+ [cytosol] + Maltohexaose [cytosol]
   Genes: 2042030_._3_._peg_._1059

57. Gly-Leu ABC transporters, EC 3.A.1.5.-
   H2O [cytosol] + ATP [cytosol] + Gly-Leu [extracellular] -> ADP [cytosol] + Phosphate [cytosol] + H+ [cytosol] + Gly-Leu [cytosol]
   Genes: (2042030_._3_._peg_._1503 or 2042030_._3_._peg_._1840) or (2042030_._3_._peg_._1505 or 2042030_._3_._peg_._1838) or (2042030_._3_._peg_._1502 or 2042030_._3_._peg_._1839) or (2042030_._3_._peg_._1037 or 2042030_._3_._peg_._1506 or 2042030_._3_._peg_._1507 or 2042030_._3_._peg_._1642 or 2042030_._3_._peg_._18 or 2042030_._3_._peg_._1892 or 2042030_._3_._peg_._19 or 2042030_._3_._peg_._1943 or 2042030_._3_._peg_._725 or 2042030_._3_._peg_._726)

58. O2 transport via diffusion
   O2 [extracellular] <-> O2 [cytosol]

59. Dipeptide transport via ABC system (gly-glu)
   H2O [cytosol] + ATP [cytosol] + gly-glu-L [extracellular] -> ADP [cytosol] + Phosphate [cytosol] + H+ [cytosol] + gly-glu-L [cytosol]
   Genes: (2042030_._3_._peg_._1503 or 2042030_._3_._peg_._1840) or (2042030_._3_._peg_._1505 or 2042030_._3_._peg_._1838) or (2042030_._3_._peg_._1502 or 2042030_._3_._peg_._1839) or (2042030_._3_._peg_._1037 or 2042030_._3_._peg_._1506 or 2042030_._3_._peg_._1507 or 2042030_._3_._peg_._1642 or 2042030_._3_._peg_._18 or 2042030_._3_._peg_._1892 or 2042030_._3_._peg_._19 or 2042030_._3_._peg_._1943 or 2042030_._3_._peg_._725 or 2042030_._3_._peg_._726)

60. oligopeptide-transporting ATPase, EC 3.6.3.23, 3.A.1.5.-
   H2O [cytosol] + ATP [cytosol] + Ala-Gln [extracellular] -> ADP [cytosol] + Phosphate [cytosol] + H+ [cytosol] + Ala-Gln [cytosol]
   Genes: (2042030_._3_._peg_._1503 or 2042030_._3_._peg_._1840) or (2042030_._3_._peg_._1505 or 2042030_._3_._peg_._1838) or (2042030_._3_._peg_._1502 or 2042030_._3_._peg_._1839) or (2042030_._3_._peg_._1037 or 2042030_._3_._peg_._1506 or 2042030_._3_._peg_._1507 or 2042030_._3_._peg_._1642 or 2042030_._3_._peg_._18 or 2042030_._3_._peg_._1892 or 2042030_._3_._peg_._19 or 2042030_._3_._peg_._1943 or 2042030_._3_._peg_._725 or 2042030_._3_._peg_._726)

61. Uracil permease, EC 2.A.40.-.-
   H+ [extracellular] + Uracil [extracellular] <-> H+ [cytosol] + Uracil [cytosol]
   Genes: 2042030_._3_._peg_._1675

62. ATP phosphohydrolase (polar-amino-acid-importing), EC 3.6.3.21, 7.4.2.1
   H2O [cytosol] + ATP [cytosol] + L-Glutamine [extracellular] -> ADP [cytosol] + Phosphate [cytosol] + L-Glutamine [cytosol] + H+ [cytosol]
   Genes: 2042030_._3_._peg_._1196

63. Dipeptide transport via ABC system (met-ala), EC 3.A.1.5.-
   H2O [cytosol] + ATP [cytosol] + met-L-ala-L [extracellular] -> ADP [cytosol] + Phosphate [cytosol] + H+ [cytosol] + met-L-ala-L [cytosol]
   Genes: (2042030_._3_._peg_._1503 or 2042030_._3_._peg_._1840) or (2042030_._3_._peg_._1505 or 2042030_._3_._peg_._1838) or (2042030_._3_._peg_._1502 or 2042030_._3_._peg_._1839) or (2042030_._3_._peg_._1037 or 2042030_._3_._peg_._1506 or 2042030_._3_._peg_._1507 or 2042030_._3_._peg_._1642 or 2042030_._3_._peg_._18 or 2042030_._3_._peg_._1892 or 2042030_._3_._peg_._19 or 2042030_._3_._peg_._1943 or 2042030_._3_._peg_._725 or 2042030_._3_._peg_._726)

64. Dipeptide transport via ABC system (gly-asn), EC 3.A.1.5.-
   H2O [cytosol] + ATP [cytosol] + gly-asn-L [extracellular] -> ADP [cytosol] + Phosphate [cytosol] + H+ [cytosol] + gly-asn-L [cytosol]
   Genes: (2042030_._3_._peg_._1503 or 2042030_._3_._peg_._1840) or (2042030_._3_._peg_._1505 or 2042030_._3_._peg_._1838) or (2042030_._3_._peg_._1502 or 2042030_._3_._peg_._1839) or (2042030_._3_._peg_._1037 or 2042030_._3_._peg_._1506 or 2042030_._3_._peg_._1507 or 2042030_._3_._peg_._1642 or 2042030_._3_._peg_._18 or 2042030_._3_._peg_._1892 or 2042030_._3_._peg_._19 or 2042030_._3_._peg_._1943 or 2042030_._3_._peg_._725 or 2042030_._3_._peg_._726)

65. Potassium uptake, EC 1.A.1.-.-
   K+ [extracellular] <-> K+ [cytosol]
   Genes: 2042030_._3_._peg_._1787

66. oligopeptide-transporting ATPase, EC 3.6.3.23, 3.A.1.5.-
   H2O [cytosol] + ATP [cytosol] + Ala-His [extracellular] -> ADP [cytosol] + Phosphate [cytosol] + H+ [cytosol] + Ala-His [cytosol]
   Genes: (2042030_._3_._peg_._1503 or 2042030_._3_._peg_._1840) or (2042030_._3_._peg_._1505 or 2042030_._3_._peg_._1838) or (2042030_._3_._peg_._1502 or 2042030_._3_._peg_._1839) or (2042030_._3_._peg_._1037 or 2042030_._3_._peg_._1506 or 2042030_._3_._peg_._1507 or 2042030_._3_._peg_._1642 or 2042030_._3_._peg_._18 or 2042030_._3_._peg_._1892 or 2042030_._3_._peg_._19 or 2042030_._3_._peg_._1943 or 2042030_._3_._peg_._725 or 2042030_._3_._peg_._726)

67. thiamine transport via ABC system, EC 7.6.2.p
   H2O [cytosol] + ATP [cytosol] + Thiamin [extracellular] -> ADP [cytosol] + Phosphate [cytosol] + H+ [cytosol] + Thiamin [cytosol]
   Genes: 2042030_._3_._peg_._252 and 2042030_._3_._peg_._253

68. CO2 transporter via diffusion
   CO2 [extracellular] <-> CO2 [cytosol]

69. ADNt2r
   H+ [extracellular] + Adenosine [extracellular] -> H+ [cytosol] + Adenosine [cytosol]

70. L-tryptophan transport in via proton symport, EC 2.A.3.1.-
   L-Tryptophan [extracellular] + H+ [extracellular] -> L-Tryptophan [cytosol] + H+ [cytosol]

71. spermidine transport via ABC system, EC 3.6.3.31
   H2O [cytosol] + ATP [cytosol] + Spermidine [extracellular] -> ADP [cytosol] + Phosphate [cytosol] + H+ [cytosol] + Spermidine [cytosol]

72. Menaquinone transport
   Menaquinone 7 [extracellular] -> Menaquinone 7 [cytosol]

73. calcium transport in/out via proton antiporter, EC 2.A.19.-.-
   Ca2+ [extracellular] + H+ [cytosol] -> Ca2+ [cytosol] + H+ [extracellular]

74. Octadecanoate transport via proton symport
   H+ [extracellular] + ocdca [extracellular] -> H+ [cytosol] + ocdca [cytosol]

75. L-valine transport in via proton symport
   H+ [extracellular] + L-Valine [extracellular] -> H+ [cytosol] + L-Valine [cytosol]

76. L-lysine reversible transport via proton symport
   L-Lysine [extracellular] + H+ [extracellular] -> L-Lysine [cytosol] + H+ [cytosol]

77. ARGt2
   L-Arginine [extracellular] + H+ [extracellular] -> L-Arginine [cytosol] + H+ [cytosol]

78. NADP transporter
   NADP [extracellular] -> NADP [cytosol]

79. Branched chain amino acid:H+ symporter (Isoleucine)
   H+ [extracellular] + L-Isoleucine [extracellular] -> H+ [cytosol] + L-Isoleucine [cytosol]

80. M-diaminopimelic acid ABC transport, EC 7.4.2.-
   H2O [cytosol] + ATP [cytosol] + meso-2,6-Diaminopimelate [extracellular] -> ADP [cytosol] + Phosphate [cytosol] + H+ [cytosol] + meso-2,6-Diaminopimelate [cytosol]

81. Cobinamide transport via ABC system, EC 7.6.2.g
   H2O [cytosol] + ATP [cytosol] + Cobinamide [extracellular] -> ADP [cytosol] + Phosphate [cytosol] + H+ [cytosol] + Cobinamide [cytosol]

82. folate transport via proton simport
   H+ [extracellular] + Folate [extracellular] -> H+ [cytosol] + Folate [cytosol]

83. chlorideion transport out via diffusion
   Cl- [extracellular] -> Cl- [cytosol]

84. CoA transporter
   CoA [extracellular] -> CoA [cytosol]

85. NADH dehydrogenase (demethylmenaquinone-8 & 2.8 protons), EC 1.6.5.3
   NAD [cytosol] + 2.8 H+ [extracellular] + 2-Demethylmenaquinol 8 [cytosol] -> NADH [cytosol] + 3.8 H+ [cytosol] + 2-Demethylmenaquinone 8 [cytosol]

86. Heme transport via ABC system
   H2O [cytosol] + ATP [cytosol] + Heme [extracellular] -> ADP [cytosol] + Phosphate [cytosol] + Heme [cytosol] + H+ [cytosol]

87. Guanosine ion-coupled transport
   H+ [extracellular] + Guanosine [extracellular] -> H+ [cytosol] + Guanosine [cytosol]

88. manganese transport in via proton symport, EC 2.A.55.-.-
   Mn2+ [extracellular] + H+ [extracellular] -> Mn2+ [cytosol] + H+ [cytosol]

89. sulfate transport in via proton symport, EC 2.A.53.-.-
   Sulfate [extracellular] + H+ [extracellular] -> Sulfate [cytosol] + H+ [cytosol]

90. Transport of putrescine, extracellular
   H+ [extracellular] + Putrescine [extracellular] -> H+ [cytosol] + Putrescine [cytosol]

91. Copper transport via ABC system
   H2O [cytosol] + ATP [cytosol] + Cu2+ [extracellular] -> ADP [cytosol] + Phosphate [cytosol] + Cu2+ [cytosol] + H+ [cytosol]
   Genes: 2042030_._3_._peg_._196 or 2042030_._3_._peg_._477 or 2042030_._3_._peg_._827 or 2042030_._3_._peg_._840

92. Copper-transporting ATPase, EC 3.6.3.-, 3.6.3.4, 3.A.3.-.-
   H2O [cytosol] + ATP [cytosol] + Cu2+ [cytosol] -> ADP [cytosol] + Phosphate [cytosol] + Cu2+ [extracellular] + H+ [cytosol]
   Genes: 2042030_._3_._peg_._196 or 2042030_._3_._peg_._477 or 2042030_._3_._peg_._827 or 2042030_._3_._peg_._840

93. Mg2+-importing ATPase, EC 3.6.3.2, 7.2.2.m
   H2O [cytosol] + ATP [cytosol] + Mg [extracellular] -> ADP [cytosol] + Phosphate [cytosol] + H+ [cytosol] + Mg [cytosol]

94. magnesium transport in/out via permease (no H+), EC 1.A.35.-.-
   Mg [cytosol] <-> Mg [extracellular]
   Genes: 2042030_._3_._peg_._798

Subsystem: Transport